MetaCyc:L-proline biosynthesis III (from L-ornithine) in an organism or community that the file does not name
Subsystem of Model Exported from COBRA Toolbox (emilpaulitz/PCM), a genome-scale metabolic model of an organism or community that the file does not name. It holds 4 reactions.

- alpha-Ketoglutarate, 2-Oxoglutarate + L-Ornithine + H+, proton + 0.447002 prot_standard -> Glutamate + L-glutamic in the chloroplast. L-ornithine:2-oxo-acid aminotransferase (EC 2.6.1.13), no gene assigned. Evidence and GPR from Uniprot or BRENDA
- Glutamate + L-glutamic + 0.447002 prot_standard -> alpha-Ketoglutarate, 2-Oxoglutarate + L-Ornithine + H+, proton in the chloroplast. L-ornithine:2-oxo-acid aminotransferase (reversible) (EC 2.6.1.13), no gene assigned. Evidence and GPR from Uniprot or BRENDA
- H2O, water + H+, proton + (S)-1-pyrroline-5-carboxylate -> L-glutamic in the chloroplast. (spontaneous) (reversible), no gene assigned.
- L-glutamic -> H2O, water + H+, proton + (S)-1-pyrroline-5-carboxylate in the chloroplast. (spontaneous), no gene assigned.